A KEGG organism pathway
Organism: Salmonella enterica subsp. enterica serovar Typhi Ty21a (Prokaryotes > Bacteria > Enterobacteria > Salmonella)
Projected from a reference pathway through KEGG orthologs, so not all of it need apply to this organism.

Reaction sequence 1:
Step 1: L-Glutamine => Carbamoyl phosphate. 2 ATP + L-Glutamine + HCO3- + H2O <=> 2 ADP + Orthophosphate + L-Glutamate + Carbamoyl phosphate (R00575, EC 6.3.5.5). Catalysed by carbamoyl-phosphate synthase large subunit: carB (TY21A_00350); carbamoyl-phosphate synthase small subunit: TY21A_00345.
Step 2: Carbamoyl phosphate => N-Carbamoyl-L-aspartate. Carbamoyl phosphate + L-Aspartate <=> Orthophosphate + N-Carbamoyl-L-aspartate (R01397, EC 2.1.3.2). Catalysed by aspartate carbamoyltransferase catalytic subunit: pyrB (TY21A_22870); aspartate carbamoyltransferase regulatory subunit: TY21A_22865.
Step 3: N-Carbamoyl-L-aspartate <=> (S)-Dihydroorotate. (S)-Dihydroorotate + H2O <=> N-Carbamoyl-L-aspartate (R01993, EC 3.5.2.3). Catalysed by dihydroorotase: TY21A_08930, TY21A_22790.
Step 4: (S)-Dihydroorotate <=> Orotate. (S)-Dihydroorotate + Quinone <=> Orotate + Hydroquinone (R01868, EC 1.3.5.2). Catalysed by dihydroorotate dehydrogenase: TY21A_09490.
Step 5: Orotate + 5-Phospho-alpha-D-ribose 1-diphosphate <=> Orotidine 5'-phosphate. Orotidine 5'-phosphate + Diphosphate <=> Orotate + 5-Phospho-alpha-D-ribose 1-diphosphate (R01870, EC 2.4.2.10). Catalysed by orotate phosphoribosyltransferase: pyrE (TY21A_19235).
Step 6: Orotidine 5'-phosphate => UMP. Orotidine 5'-phosphate <=> UMP + CO2 (R00965, EC 4.1.1.23). Catalysed by orotidine-5'-phosphate decarboxylase: TY21A_08215.

Reaction sequence 2:
Step 1: UDP => dUDP. dUDP + Thioredoxin disulfide + H2O <=> Thioredoxin + UDP (R02018, EC 1.17.4.1). Catalysed by ribonucleoside-diphosphate reductase alpha chain: TY21A_02980, TY21A_13705; ribonucleoside-diphosphate reductase beta chain: nrdB (TY21A_02975), nrdF (TY21A_13710).
Step 2: dUDP <=> dUTP. ATP + dUDP <=> ADP + dUTP (R02331, EC 2.7.4.6). Catalysed by nucleoside-diphosphate kinase: ndk (TY21A_01690).
Step 3: dUTP => dUMP. dUTP + H2O <=> dUMP + Diphosphate (R02100, EC 3.6.1.23). Catalysed by dUTP diphosphatase: dut (TY21A_19245).
Step 4: dUMP => dTMP. dUMP + 5,10-Methylenetetrahydrofolate <=> Dihydrofolate + dTMP (R02101, EC 2.1.1.45). Catalysed by thymidylate synthase: thyA (TY21A_14710).
Step 5: dTMP => dTDP. ATP + dTMP <=> ADP + dTDP (R02094, EC 2.7.4.9). Catalysed by dTMP kinase: tmk (TY21A_08745).
Step 6: dTDP <=> dTTP. ATP + dTDP <=> ADP + dTTP (R02093, EC 2.7.4.6). Catalysed by nucleoside-diphosphate kinase: ndk.

Reaction sequence 3:
Step 1: UMP <=> UDP. ATP + UMP <=> ADP + UDP (R00158, EC 2.7.4.22). Catalysed by uridylate kinase: pyrH (TY21A_01125).
Step 2: UDP <=> UTP. ATP + UDP <=> ADP + UTP (R00156, EC 2.7.4.6). Catalysed by nucleoside-diphosphate kinase: ndk.
Step 3: UTP => CTP. ATP + UTP + Ammonia <=> ADP + Orthophosphate + CTP (R00571, EC 6.3.4.2). Catalysed by CTP synthase: pyrG (TY21A_14430). Alternatively: ATP + UTP + L-Glutamine + H2O <=> ADP + Orthophosphate + CTP + L-Glutamate (R00573, EC 6.3.4.2). Catalysed by CTP synthase: pyrG.
Step 4: CTP <=> CDP. ATP + CDP <=> ADP + CTP (R00570, EC 2.7.4.6). Catalysed by nucleoside-diphosphate kinase: ndk.

Reaction sequence 4:
Step 1: ADP => dADP. dADP + Thioredoxin disulfide + H2O <=> Thioredoxin + ADP (R02017, EC 1.17.4.1). Catalysed by ribonucleoside-diphosphate reductase alpha chain: TY21A_02980, TY21A_13705; ribonucleoside-diphosphate reductase beta chain: nrdB, nrdF.
Step 2: dADP => dATP. ATP + dADP <=> ADP + dATP (R01137, EC 2.7.4.6). Catalysed by nucleoside-diphosphate kinase: ndk.
Step 3: New starting compound: GDP => dGDP. dGDP + Thioredoxin disulfide + H2O <=> GDP + Thioredoxin (R02019, EC 1.17.4.1). Catalysed by ribonucleoside-diphosphate reductase alpha chain: TY21A_02980, TY21A_13705; ribonucleoside-diphosphate reductase beta chain: nrdB, nrdF.
Step 4: dGDP => dGTP. ATP + dGDP <=> ADP + dGTP (R01857, EC 2.7.4.6). Catalysed by nucleoside-diphosphate kinase: ndk.
Step 5: New starting compound: CDP => dCDP. dCDP + Thioredoxin disulfide + H2O <=> Thioredoxin + CDP (R02024, EC 1.17.4.1). Catalysed by ribonucleoside-diphosphate reductase alpha chain: TY21A_02980, TY21A_13705; ribonucleoside-diphosphate reductase beta chain: nrdB, nrdF.
Step 6: dCDP <=> dCTP. ATP + dCDP <=> ADP + dCTP (R02326, EC 2.7.4.6). Catalysed by nucleoside-diphosphate kinase: ndk.
Step 7: New starting compound: UDP => dUDP. Reaction R02018 (TY21A_02980, TY21A_13705, nrdB, nrdF), as in step 1 of reaction sequence 2.
Step 8: dUDP <=> dUTP. Reaction R02331 (ndk), as in step 2 of reaction sequence 2.

Further reactions:
  Uracil <=> 5,6-Dihydrouracil. 5,6-Dihydrouracil + NAD+ <=> Uracil + NADH + H+ (R00977, EC 1.3.1.1). Catalysed by dihydropyrimidine dehydrogenase (NAD+) subunit PreT: TY21A_03415.
  Thymine <=> (R)-5,6-Dihydrothymine. (R)-5,6-Dihydrothymine + NAD+ <=> Thymine + NADH + H+ (R11026, EC 1.3.1.1). Catalysed by dihydropyrimidine dehydrogenase (NAD+) subunit PreT: TY21A_03415.
  3-Oxopropanoate => 3-Hydroxypropanoate. 3-Hydroxypropanoate + NADP+ <=> 3-Oxopropanoate + NADPH + H+ (R09289, EC 1.1.1.-). Catalysed by 3-hydroxy acid dehydrogenase / malonic semialdehyde reductase: TY21A_07255.
  Uracil => UMP. UMP + Diphosphate <=> Uracil + 5-Phospho-alpha-D-ribose 1-diphosphate (R00966, EC 2.4.2.9). Catalysed by uracil phosphoribosyltransferase: upp (TY21A_01845).
  UMP => Uridine. UMP + H2O <=> Uridine + Orthophosphate (R00963, EC 3.1.3.5, 3.1.3.-). Catalysed by 5'-nucleotidase: TY21A_11150; 5'/3'-nucleotidase: surE (TY21A_14290); pyrimidine 5'-nucleotidase: TY21A_23425; 5'-nucleotidase / UDP-sugar diphosphatase: ushA (TY21A_12000), ushA (TY21A_12005).
  Uridine => UMP. ATP + Uridine <=> ADP + UMP (R00964, EC 2.7.1.48). Catalysed by uridine kinase: TY21A_03795.
  UMP => Uracil. UMP + H2O <=> Uracil + D-Ribose 5-phosphate (R12955, EC 3.2.2.10). Catalysed by pyrimidine/purine-5'-nucleotide nucleosidase: TY21A_14555.
  Uridine => UMP. UTP + Uridine <=> UDP + UMP (R00967). Catalysed by uridine kinase: TY21A_03795.
  Uridine => UMP. GTP + Uridine <=> GDP + UMP (R00968, EC 2.7.1.48). Catalysed by uridine kinase: TY21A_03795.
  Uridine => UMP. ITP + Uridine <=> IDP + UMP (R00970). Catalysed by uridine kinase: TY21A_03795.
  Uridine => Uracil. Uridine + H2O <=> Uracil + D-Ribose (R01080, EC 3.2.2.3, 3.2.2.8). Catalysed by pyrimidine-specific ribonucleoside hydrolase: rihA (TY21A_11215); non-specific riboncleoside hydrolase: TY21A_00275.
  Uridine <=> Uracil. Uridine + Orthophosphate <=> Uracil + alpha-D-Ribose 1-phosphate (R01876, EC 2.4.2.2, 2.4.2.3). Catalysed by uridine phosphorylase: TY21A_17135, TY21A_16870; purine/pyrimidine-nucleoside phosphorylase: TY21A_12560.
  Uridine => UMP. dGTP + Uridine <=> dGDP + UMP (R01880). Catalysed by uridine kinase: TY21A_03795.
  Uridine => UMP. dTTP + Uridine <=> dTDP + UMP (R02097). Catalysed by uridine kinase: TY21A_03795.
  Uridine => UMP. dCTP + Uridine <=> dCDP + UMP (R02327). Catalysed by uridine kinase: TY21A_03795.
  Uridine => UMP. dUTP + Uridine <=> dUDP + UMP (R02332). Catalysed by uridine kinase: TY21A_03795.
  dUMP => dUDP. ATP + dUMP <=> ADP + dUDP (R02098, EC 2.7.4.9). Catalysed by dTMP kinase: tmk.
  dUMP => Deoxyuridine. dUMP + H2O <=> Deoxyuridine + Orthophosphate (R02102, EC 3.1.3.5, 3.1.3.89, 3.1.3.-). Catalysed by 5'-nucleotidase: TY21A_11150; 5'/3'-nucleotidase: surE; 5'-deoxynucleotidase: TY21A_02710; pyrimidine 5'-nucleotidase: TY21A_23425; 5'-nucleotidase / UDP-sugar diphosphatase: ushA.
  Deoxyuridine => dUMP. ATP + Deoxyuridine <=> ADP + dUMP (R02099, EC 2.7.1.21). Catalysed by thymidine kinase: TY21A_08440.
  Deoxyuridine <=> Uracil. Deoxyuridine + Orthophosphate <=> Uracil + 2-Deoxy-D-ribose 1-phosphate (R02484, EC 2.4.2.3, 2.4.2.4). Catalysed by uridine phosphorylase: TY21A_17135, TY21A_16870; thymidine phosphorylase: deoA (TY21A_23475).
  dTMP => Thymidine. dTMP + H2O <=> Thymidine + Orthophosphate (R01569, EC 3.1.3.5, 3.1.3.89, 3.1.3.-). Catalysed by 5'-nucleotidase: TY21A_11150; 5'/3'-nucleotidase: surE; 5'-deoxynucleotidase: TY21A_02710; pyrimidine 5'-nucleotidase: TY21A_23425; 5'-nucleotidase / UDP-sugar diphosphatase: ushA.
  Thymidine => dTMP. ATP + Thymidine <=> ADP + dTMP (R01567, EC 2.7.1.21). Catalysed by thymidine kinase: TY21A_08440.
  dTMP => Thymine. dTMP + H2O <=> Thymine + 2-Deoxy-D-ribose 1-phosphate (R12956, EC 3.2.2.10). Catalysed by pyrimidine/purine-5'-nucleotide nucleosidase: TY21A_14555.
  Thymidine <=> Thymine + 2-Deoxy-D-ribose 1-phosphate. Thymidine + Orthophosphate <=> Thymine + 2-Deoxy-D-ribose 1-phosphate (R01570, EC 2.4.2.2, 2.4.2.4). Catalysed by thymidine phosphorylase: deoA; purine/pyrimidine-nucleoside phosphorylase: TY21A_12560.
  dTTP => dTMP. dTTP + H2O <=> dTMP + Diphosphate (R11323, EC 3.6.1.9, 3.6.1.-). Catalysed by nucleoside triphosphate diphosphatase: mazG (TY21A_14435); nucleoside triphosphate pyrophosphatase: TY21A_16670.
  UTP => UMP. UTP + H2O <=> UMP + Diphosphate (R00662, EC 3.6.1.9, 3.6.1.-). Catalysed by nucleoside triphosphate diphosphatase: mazG; nucleoside triphosphate pyrophosphatase: TY21A_16670; UTP pyrophosphatase: TY21A_15910.
  UTP => dUTP. UTP + Formate <=> dUTP + CO2 + H2O (R11635, EC 1.1.98.6). Catalysed by ribonucleoside-triphosphate reductase (formate): TY21A_22825.
  CTP => CMP. CTP + H2O <=> CMP + Diphosphate (R00515, EC 3.6.1.65, 3.6.1.9, 3.6.1.-). Catalysed by nucleoside triphosphate diphosphatase: mazG; nucleoside triphosphate pyrophosphatase: TY21A_16670; (d)CTP diphosphatase: TY21A_05995.
  CMP => Cytosine. CMP + H2O <=> Cytosine + D-Ribose 5-phosphate (R00510, EC 3.2.2.10). Catalysed by pyrimidine/purine-5'-nucleotide nucleosidase: TY21A_14555.
  Cytosine => Uracil. Cytosine + H2O <=> Uracil + Ammonia (R00974, EC 3.5.4.1). Catalysed by cytosine/creatinine deaminase: TY21A_16480.
  Cytosine <=> Cytidine. Cytidine + Orthophosphate <=> Cytosine + alpha-D-Ribose 1-phosphate (R02296, EC 2.4.2.2). Catalysed by purine/pyrimidine-nucleoside phosphorylase: TY21A_12560.
  Cytidine => CMP. ATP + Cytidine <=> ADP + CMP (R00513, EC 2.7.1.48). Catalysed by uridine kinase: TY21A_03795.
  CMP => Cytidine. CMP + H2O <=> Cytidine + Orthophosphate (R00511, EC 3.1.3.5, 3.1.3.-). Catalysed by 5'-nucleotidase: TY21A_11150; 5'/3'-nucleotidase: surE; pyrimidine 5'-nucleotidase: TY21A_23425; 5'-nucleotidase / UDP-sugar diphosphatase: ushA.
  Cytidine => CMP. UTP + Cytidine <=> UDP + CMP (R00516). Catalysed by uridine kinase: TY21A_03795.
  CMP <=> CDP. ATP + CMP <=> ADP + CDP (R00512, EC 2.7.4.25). Catalysed by CMP/dCMP kinase: cmk (TY21A_09950).
  dCTP => dCMP. dCTP + H2O <=> dCMP + Diphosphate (R01668, EC 3.6.1.65). Catalysed by (d)CTP diphosphatase: TY21A_05995.
  dCMP => Deoxycytidine. dCMP + H2O <=> Deoxycytidine + Orthophosphate (R01664, EC 3.1.3.5, 3.1.3.89, 3.1.3.-). Catalysed by 5'-nucleotidase: TY21A_11150; 5'/3'-nucleotidase: surE; 5'-deoxynucleotidase: TY21A_02710; pyrimidine 5'-nucleotidase: TY21A_23425; 5'-nucleotidase / UDP-sugar diphosphatase: ushA.
  dCMP <=> dCDP. ATP + dCMP <=> ADP + dCDP (R01665, EC 2.7.4.25). Catalysed by CMP/dCMP kinase: cmk.
  2'-Deoxy-5-hydroxymethylcytidine-5'-diphosphate => 2'-Deoxy-5-hydroxymethylcytidine-5'-triphosphate. 2'-Deoxy-5-hydroxymethylcytidine-5'-diphosphate + ATP <=> 2'-Deoxy-5-hydroxymethylcytidine-5'-triphosphate + ADP (R00139, EC 2.7.4.6). Catalysed by nucleoside-diphosphate kinase: ndk.
  Deoxycytidine => Deoxyuridine. Deoxycytidine + H2O <=> Deoxyuridine + Ammonia (R02485, EC 3.5.4.5). Catalysed by cytidine deaminase: TY21A_03430.
  dCTP => dUTP. dCTP + H2O <=> dUTP + Ammonia (R02325, EC 3.5.4.13). Catalysed by dCTP deaminase: dcd (TY21A_03800).
  Cytidine => CMP. GTP + Cytidine <=> GDP + CMP (R00517, EC 2.7.1.48). Catalysed by uridine kinase: TY21A_03795.
  Cytidine => CMP. dATP + Cytidine <=> dADP + CMP (R01548). Catalysed by uridine kinase: TY21A_03795.
  Cytidine => Uridine. Cytidine + H2O <=> Uridine + Ammonia (R01878, EC 3.5.4.5). Catalysed by cytidine deaminase: TY21A_03430.
  Cytidine => CMP. dGTP + Cytidine <=> dGDP + CMP (R02091). Catalysed by uridine kinase: TY21A_03795.
  Cytidine => Cytosine. Cytidine + H2O <=> Cytosine + D-Ribose (R02137, EC 3.2.2.8). Catalysed by pyrimidine-specific ribonucleoside hydrolase: rihA; non-specific riboncleoside hydrolase: TY21A_00275.
  Cytidine => CMP. dCTP + Cytidine <=> dCDP + CMP (R02371). Catalysed by uridine kinase: TY21A_03795.
  Cytidine => CMP. dUTP + Cytidine <=> dUDP + CMP (R02372). Catalysed by uridine kinase: TY21A_03795.
  CTP => dCTP. CTP + Formate <=> dCTP + CO2 + H2O (R11636, EC 1.1.98.6). Catalysed by ribonucleoside-triphosphate reductase (formate): TY21A_22825.
  5-Methylcytosine => Thymine. 5-Methylcytosine + H2O <=> Thymine + Ammonia (R01411, EC 3.5.4.1). Catalysed by cytosine/creatinine deaminase: TY21A_16480.
  2',3'-Cyclic UMP => 3'-UMP. 2',3'-Cyclic UMP + H2O <=> 3'-UMP (R03538, EC 3.1.4.16). Catalysed by 2',3'-cyclic-nucleotide 2'-phosphodiesterase / 3'-nucleotidase: cpdB (TY21A_22670).
  3'-UMP => Uridine. 3'-UMP + H2O <=> Uridine + Orthophosphate (R01877, EC 3.1.3.6). Catalysed by 2',3'-cyclic-nucleotide 2'-phosphodiesterase / 3'-nucleotidase: cpdB; 5'/3'-nucleotidase: surE.
  2',3'-Cyclic CMP => 3'-CMP. 2',3'-Cyclic CMP + H2O <=> 3'-CMP (R03929, EC 3.1.4.16). Catalysed by 2',3'-cyclic-nucleotide 2'-phosphodiesterase / 3'-nucleotidase: cpdB.
  3'-CMP => Cytidine. 3'-CMP + H2O <=> Cytidine + Orthophosphate (R02370, EC 3.1.3.6). Catalysed by 2',3'-cyclic-nucleotide 2'-phosphodiesterase / 3'-nucleotidase: cpdB; 5'/3'-nucleotidase: surE.

The pathway described above: Pyrimidine metabolism - Salmonella enterica subsp. enterica serovar Typhi Ty21a
KEGG pathway sent00240
Class: Metabolism > Nucleotide metabolism

Modules complete in this genome:
  De novo pyrimidine biosynthesis, glutamine (+ PRPP) => UMP (M00051)
  Pyrimidine ribonucleotide biosynthesis, UMP => UDP/UTP,CDP/CTP (M00052)
  Deoxyribonucleotide biosynthesis, ADP/GDP/CDP/UDP => dATP/dGTP/dCTP/dUTP (M00053)
  Pyrimidine deoxyribonucleotide biosynthesis, UDP => dTTP (M00938)
